Glyoxylate Metabolism in Achromobacter xylosoxidans
Subsystem of Achromobacter xylosoxidans PCF1_G1388 (cristalzucsd/Achromobacter_xylosoxidans), a genome-scale metabolic model of Achromobacter xylosoxidans. It holds 5 reactions and 5 genes.
The model file names no subsystems; reactions are grouped by the subsystem or pathway that their identifiers have in BiGG, VMH, KEGG or MetaCyc, so a group may be only a fragment of its pathway.

1. Glycerate kinase, EC 2.7.1.31
   ATP + (R)-Glycerate -> H+ + 3-Phospho-D-glycerate + ADP  (cytoplasm)
   Genes: fig|222.277.peg.3091
   Rhea 23518, 23519; KEGG R01514; MetaNetX MNXR100328

2. Dehydroglycine Hydratase
   H+ + Dehydroglycine + H2O -> Glyoxylate + Ammonium  (cytoplasm)
   Genes: fig|222.277.peg.3174

3. Glyoxalate carboligase, EC 4.1.1.47
   H+ + 2 Glyoxylate -> 2-Hydroxy-3-oxopropanoate + CO2  (cytoplasm)
   Genes: fig|222.277.peg.3920
   Rhea 10138, 10139; KEGG R00013; MetaNetX MNXR100303

4. Glycolate dehydrogenase (NAD), EC 1.1.1.79, 1.1.1.26, 1.1.1.29
   H+ + Glyoxylate + NADH -> Glycolate + NAD+  (cytoplasm)
   Genes: fig|222.277.peg.483 or fig|222.277.peg.3188
   Rhea 18231, 18230; KEGG R00717; MetaNetX MNXR100331

5. Glycolate dehydrogenase (NADP), EC 1.1.1.79
   H+ + Glyoxylate + NADPH -> Glycolate + NADP+  (cytoplasm)
   Genes: fig|222.277.peg.483 or fig|222.277.peg.3188
   Rhea 10995, 10994; KEGG R00465; MetaNetX MNXR100332

Genes: fig|222.277.peg.3920, fig|222.277.peg.483, fig|222.277.peg.3188, fig|222.277.peg.3091, fig|222.277.peg.3174